Glycerophospholipid metabolism in Escherichia coli P0298942 7 (part 1 of 2)
Subsystem of AGORA2 Escherichia coli P0298942 7, a genome-scale metabolic model of Escherichia coli P0298942 7, version 2.01. It holds 190 reactions and 28 genes.

- 14-methyl-hexa-decanoyl-ACP + Coenzyme A <=> acyl carrier protein + fa12coa,Anteiso-C17:0 CoA Anteisoheptadecanoyl-CoA in the cytosol. 14-methyl-hexa-decanoyl-ACP[acyl-carrier-protein] transferase (EC 2.3.1.180), encoded by ECP02989427_RS05995.
- 2-methylbutanoyl-CoA(4-) + acyl carrier protein <=> 2-methylbutanoyl-ACP,2-methylbutyryl-ACP + Coenzyme A in the cytosol. 2-methylbutanoyl-CoA[acyl-carrier-protein] transferase (EC 2.3.1.180), encoded by ECP02989427_RS05995.
- 12-methyl-tetra-decanoyl-ACP + Coenzyme A <=> acyl carrier protein + fa4coa,Anteiso-C15:0 CoA Anteisopentadecanoyl-CoA in the cytosol. 12-methyl-tetra-decanoyl-ACP[acyl-carrier-protein] transferase (EC 2.3.1.180), encoded by ECP02989427_RS05995.
- acyl carrier protein + isobutyryl-CoA(4-) <=> 2-methylpropionyl-ACP,isobutyryl-ACP + Coenzyme A in the cytosol. 2-methylpropionyl-CoA[acyl-carrier-protein] transferase (EC 2.3.1.180), encoded by ECP02989427_RS05995.
- 14-methyl-pentadecanoyl-ACP + Coenzyme A <=> acyl carrier protein + fa6coa,Iso-C16:0 CoA Isohexadecanoyl-CoA in the cytosol. 14-methyl-pentadecanoyl-ACP[acyl-carrier-protein] transferase (EC 2.3.1.180), encoded by ECP02989427_RS05995.
- 15-methyl-hexa-decanoyl-ACP + Coenzyme A <=> acyl carrier protein + fa11coa, Iso-C17:0 CoA Isoheptadecanoyl-CoA in the cytosol. 15-methyl-hexa-decanoyl-ACP[acyl-carrier-protein] transferase (EC 2.3.1.180), encoded by ECP02989427_RS05995.
- 13-methyl-tetra-decanoyl-ACP + Coenzyme A <=> acyl carrier protein + fa3coa,Iso-C15:0 CoA Isopentadecanoyl-CoA in the cytosol. 13-methyl-tetra-decanoyl-ACP[acyl-carrier-protein] transferase (EC 2.3.1.180), encoded by ECP02989427_RS05995.
- 12-methyl-tridecanoyl-ACP + Coenzyme A <=> acyl carrier protein + fa1coa,Iso-C14:0 CoA Isotetradecanoyl-CoA in the cytosol. 12-methyl-tridecanoyl-ACP[acyl-carrier-protein] transferase (EC 2.3.1.180), encoded by ECP02989427_RS05995.
- acyl carrier protein + Isovaleryl-CoA <=> 3-methylbutanoyl-ACP,isovaleryl-ACP + Coenzyme A in the cytosol. 3-methylbutanoyl-CoA[acyl-carrier-protein] transferase (EC 2.3.1.180), encoded by ECP02989427_RS05995.
- Coenzyme A + Palmitoyl-ACP (n-C16:0ACP) <=> acyl carrier protein + Palmitoyl-CoA (n-C16:0CoA) in the cytosol. hexadecanoyl-ACP[acyl-carrier-protein] transferase (EC 2.3.1.180), encoded by ECP02989427_RS05995.
- Coenzyme A + Octadecanoyl-ACP (n-C18:0ACP) <=> acyl carrier protein + Stearoyl-CoA (n-C18:0CoA) in the cytosol. stearyl-ACP[acyl-carrier-protein] transferase (EC 2.3.1.180), encoded by ECP02989427_RS05995.
- Coenzyme A + Myristoyl-ACP (n-C14:0ACP) <=> acyl carrier protein + Tetradecanoyl-CoA (n-C14:0CoA) in the cytosol. tetradecanoyl-ACP[acyl-carrier-protein] transferase (EC 2.3.1.180), encoded by ECP02989427_RS05995.
- 1-tetradecanoyl-sn-glycerol 3-phosphate + Tetradecanoyl-CoA (n-C14:0CoA) => Coenzyme A + 1,2-ditetradecanoyl-sn-glycerol 3-phosphate in the cytosol. myristoyl-1-acylglycerol-3-phosphate O-acyltransferase (EC 2.3.1.51), encoded by ECP02989427_RS16515.
- CTP + proton + 1,2-ditetradecanoyl-sn-glycerol 3-phosphate => CDP-1,2-ditetradecanoylglycerol + Diphosphate in the cytosol. CDP-diacylglycerol synthetase (n-C14:0) (EC 2.7.7.41), encoded by ECP02989427_RS00825 or ECP02989427_RS07825.
- CDP-1,2-ditetradecanoylglycerol + Water => CMP + 2 proton + 1,2-ditetradecanoyl-sn-glycerol 3-phosphate in the cytosol. CDP-Diacylglycerol pyrophostatase (n-C14:0) (EC 3.6.1.26), encoded by ECP02989427_RS21000.
- CDP-1,2-ditetradecanoylglycerol + Glycerol 3-phosphate => CMP + proton + Phosphatidylglycerophosphate (ditetradecanoyl, n-C14:0) in the cytosol. Phosphatidylglycerol synthase (n-C14:0) (EC 2.7.8.5), encoded by ECP02989427_RS07820 or ECP02989427_RS10340.
- Water + Phosphatidylglycerophosphate (ditetradecanoyl, n-C14:0) => Phosphatidylglycerol (ditetradecanoyl, n-C14:0) + hydrogenphosphate in the cytosol. phosphatidylglycerol phosphate phosphatase (n-C14:0) (EC 3.1.3.27), encoded by ECP02989427_RS02090 or ECP02989427_RS07290.
- 2 Phosphatidylglycerol (ditetradecanoyl, n-C14:0) <=> cardiolipin (tetratetradecanoyl, n-C14:0) + Glycerol in the cytosol. myristoyl-cardiolipin synthase (EC 2.7.8.-), encoded by ECP02989427_RS04435 or ECP02989427_RS06945.
- 2 Phosphatidylglycerol (dihexadecanoyl, n-C16:0) <=> cardiolipin (tetrahexadecanoyl, n-C16:0) + Glycerol in the cytosol. palmitoyl-cardiolipin synthase (EC 2.7.8.-), encoded by ECP02989427_RS06945 or ECP02989427_RS04435.
- 2 Phosphatidylglycerol (dioctadecanoyl, n-C18:0) <=> cardiolipin (tetraoctadecanoyl, n-C18:0) + Glycerol in the cytosol. stearoyl-cardiolipin synthase (EC 2.7.8.-), encoded by ECP02989427_RS06945 or ECP02989427_RS04435.
- 2 Phosphatidylglycerol (12-methyl-tetradecanoyl, anteiso-C15) <=> cardiolipin (12-methyl-tetradecanoyl, anteiso-C15) + Glycerol in the cytosol. anteisopentadecanoyl-cardiolipin synthase (EC 2.7.8.-), encoded by ECP02989427_RS04435 or ECP02989427_RS06945.
- 2 Phosphatidylglycerol (14-methyl-hexadecanoyl, anteiso-C17) <=> cardiolipin (14-methyl-hexadecanoyl, anteiso-C17) + Glycerol in the cytosol. anteisoheptadecanoyl-cardiolipin synthase (EC 2.7.8.-), encoded by ECP02989427_RS04435 or ECP02989427_RS06945.
- 2 Phosphatidylglycerol (12-methyltridecanoyl, iso-C14) <=> cardiolipin (12-methyl-tridecanoyl, iso-C14) + Glycerol in the cytosol. isotetradecanoyl-cardiolipin synthase (EC 2.7.8.-), encoded by ECP02989427_RS06945 or ECP02989427_RS04435.
- 2 Phosphatidylglycerol (13-methyltetradecanoyl, iso-C15) <=> cardiolipin (13-methyl-tetradecanoyl, iso-C15) + Glycerol in the cytosol. isopentadecanoyl-cardiolipin synthase (EC 2.7.8.-), encoded by ECP02989427_RS04435 or ECP02989427_RS06945.
- 2 Phosphatidylglycerol (14-methylpentadecanoyl, iso-C16) <=> cardiolipin (14-methyl-pentadecanoyl, iso-C16) + Glycerol in the cytosol. isohexadecanoyl-cardiolipin synthase (EC 2.7.8.-), encoded by ECP02989427_RS04435 or ECP02989427_RS06945.
- 2 Phosphatidylglycerol (15-methyl-hexadecanoyl, iso-C17) <=> cardiolipin (15-methyl-hexadecanoyl, iso-C17) + Glycerol in the cytosol. isoheptadecanoyl-cardiolipin synthase (EC 2.7.8.-), encoded by ECP02989427_RS06945 or ECP02989427_RS04435.
- Glycerol + Nicotinamide adenine dinucleotide => glycerone + proton + Nicotinamide adenine dinucleotide - reduced in the cytosol. Glycerol dehydrogenase (EC 1.1.1.6), encoded by ECP02989427_RS03065 or ECP02989427_RS21145.
- ATP + Glycerol => ADP + Glycerol 3-phosphate + proton in the cytosol. Glycerol Kinase (EC 2.7.1.30), encoded by ECP02989427_RS21040.
- Dodecanoyl-ACP (n-C12:0ACP) + Glycerol 3-phosphate => 1-acyl-sn-glycerol 3-phosphate(2-) + acyl carrier protein in the cytosol. glycerol-3-phosphate acyltransferase (C12:0) (EC 2.3.1.15), encoded by ECP02989427_RS21655 or (ECP02989427_RS16725 and ECP02989427_RS05985).
- 1-acyl-sn-glycerol 3-phosphate(2-) + Dodecanoyl-ACP (n-C12:0ACP) => acyl carrier protein + 1,2-didodecanoyl-sn-glycerol 3-phosphate in the cytosol. 1-tetradecanoyl-sn-glycerol 3-phosphate O-acyltransferase (n-C12:0) (EC 2.3.1.51), encoded by ECP02989427_RS16515.
- CTP + proton + 1,2-didodecanoyl-sn-glycerol 3-phosphate => CDP-1,2-didodecanoylglycerol + Diphosphate in the cytosol. CDP-diacylglycerol synthetase (n-C12:0) (EC 2.7.7.41), encoded by ECP02989427_RS07825 or ECP02989427_RS00825.
- CDP-1,2-didodecanoylglycerol + Water => CMP + 2 proton + 1,2-didodecanoyl-sn-glycerol 3-phosphate in the cytosol. CDP-Diacylglycerol pyrophostatase (n-C12:0) (EC 3.6.1.26), encoded by ECP02989427_RS21000.
- CDP-1,2-didodecanoylglycerol + Glycerol 3-phosphate => CMP + proton + Phosphatidylglycerophosphate (didodecanoyl, n-C12:0) in the cytosol. Phosphatidylglycerol synthase (n-C12:0) (EC 2.7.8.5), encoded by ECP02989427_RS10340 or ECP02989427_RS07820.
- Water + Phosphatidylglycerophosphate (didodecanoyl, n-C12:0) => Phosphatidylglycerol (didodecanoyl, n-C12:0) + hydrogenphosphate in the cytosol. phosphatidylglycerol phosphate phosphatase (n-C14:0) (EC 3.1.3.27), encoded by ECP02989427_RS02090 or ECP02989427_RS07290.
- CDP-1,2-didodecanoylglycerol + L-serine => CMP + proton + phosphatidylserine (didodecanoyl, n-C12:0) in the cytosol. Phosphatidylserine syntase (n-C12:0) (EC 2.7.8.8), encoded by ECP02989427_RS13855.
- proton + phosphatidylserine (didodecanoyl, n-C12:0) => Carbon dioxide + phosphatidylethanolamine (didodecanoyl, n-C12:0) in the cytosol. Phosphatidylserine decarboxylase (n-C12:0) (EC 4.1.1.65), encoded by ECP02989427_RS22350.
- 1-acyl-sn-glycerol 3-phosphate(2-) + Water => laurate + Glycerol 3-phosphate + proton in the cytosol. Lysophospholipase L1 (2-acylglycerophosphotidate, n-C12:0) (EC 3.1.1.5), encoded by ECP02989427_RS20535.
- Glycerol 3-phosphate + Myristoyl-ACP (n-C14:0ACP) => 1-tetradecanoyl-sn-glycerol 3-phosphate + acyl carrier protein in the cytosol. glycerol-3-phosphate acyltransferase (C14:0) (EC 2.3.1.15), encoded by ECP02989427_RS21655 or (ECP02989427_RS05985 and ECP02989427_RS16725).
- 1-tetradecanoyl-sn-glycerol 3-phosphate + Myristoyl-ACP (n-C14:0ACP) => acyl carrier protein + 1,2-ditetradecanoyl-sn-glycerol 3-phosphate in the cytosol. 1-tetradecanoyl-sn-glycerol 3-phosphate O-acyltransferase (n-C14:0) (EC 2.3.1.51), encoded by ECP02989427_RS16515.
- 1-tetradecanoyl-sn-glycerol 3-phosphate + Water => Glycerol 3-phosphate + proton + tetradecanoate (n-C14:0) in the cytosol. Lysophospholipase L1 (2-acylglycerophosphotidate, n-C14:0) (EC 3.1.1.5), encoded by ECP02989427_RS20535.
- Glycerol 3-phosphate + cis-tetradec-7-enoyl-[acyl-carrier protein] (n-C14:1) => 1-tetradec-7-enoyl-sn-glycerol 3-phosphate + acyl carrier protein in the cytosol. glycerol-3-phosphate acyltransferase (C14:1) (EC 2.3.1.15), encoded by ECP02989427_RS21655 or (ECP02989427_RS05985 and ECP02989427_RS16725).
- 1-tetradec-7-enoyl-sn-glycerol 3-phosphate + cis-tetradec-7-enoyl-[acyl-carrier protein] (n-C14:1) => acyl carrier protein + 1,2-ditetradec-7-enoyl-sn-glycerol 3-phosphate in the cytosol. 1-tetradec-7-enoyl-sn-glycerol 3-phosphate O-acyltransferase (n-C14:1) (EC 2.3.1.51), encoded by ECP02989427_RS16515.
- CTP + proton + 1,2-ditetradec-7-enoyl-sn-glycerol 3-phosphate => CDP-1,2-ditetradec-7-enoylglycerol + Diphosphate in the cytosol. CDP-diacylglycerol synthetase (n-C14:1) (EC 2.7.7.41), encoded by ECP02989427_RS07825 or ECP02989427_RS00825.
- CDP-1,2-ditetradec-7-enoylglycerol + Water => CMP + 2 proton + 1,2-ditetradec-7-enoyl-sn-glycerol 3-phosphate in the cytosol. CDP-Diacylglycerol pyrophostatase (n-C14:1) (EC 3.6.1.26), encoded by ECP02989427_RS21000.
- CDP-1,2-ditetradec-7-enoylglycerol + Glycerol 3-phosphate => CMP + proton + Phosphatidylglycerophosphate (ditetradec-7-enoyl, n-C14:1) in the cytosol. Phosphatidylglycerol synthase (n-C14:1) (EC 2.7.8.5), encoded by ECP02989427_RS10340 or ECP02989427_RS07820.
- Water + Phosphatidylglycerophosphate (ditetradec-7-enoyl, n-C14:1) => Phosphatidylglycerol (ditetradec-7-enoyl, n-C14:1) + hydrogenphosphate in the cytosol. phosphatidylglycerol phosphate phosphatase (n-C14:1) (EC 3.1.3.27), encoded by ECP02989427_RS02090 or ECP02989427_RS07290.
- CDP-1,2-ditetradec-7-enoylglycerol + L-serine => CMP + proton + phosphatidylserine (ditetradec-7-enoyl, n-C14:1) in the cytosol. Phosphatidylserine syntase (n-C14:1) (EC 2.7.8.8), encoded by ECP02989427_RS13855.
- proton + phosphatidylserine (ditetradec-7-enoyl, n-C14:1) => Carbon dioxide + phosphatidylethanolamine (ditetradec-7-enoyl, n-C14:1) in the cytosol. Phosphatidylserine decarboxylase (n-C14:1) (EC 4.1.1.65), encoded by ECP02989427_RS22350.
- 1-tetradec-7-enoyl-sn-glycerol 3-phosphate + Water => Glycerol 3-phosphate + proton + tetradecenoate (n-C14:1) in the cytosol. Lysophospholipase L1 (2-acylglycerophosphotidate, n-C14:1) (EC 3.1.1.5), encoded by ECP02989427_RS20535.
- Glycerol 3-phosphate + Palmitoyl-ACP (n-C16:0ACP) => 1-hexadecanoyl-sn-glycerol 3-phosphate + acyl carrier protein in the cytosol. glycerol-3-phosphate acyltransferase (C16:0) (EC 2.3.1.15), encoded by ECP02989427_RS21655 or (ECP02989427_RS16725 and ECP02989427_RS05985).
- 1-hexadecanoyl-sn-glycerol 3-phosphate + Palmitoyl-CoA (n-C16:0CoA) => Coenzyme A + 1,2-dihexadecanoyl-sn-glycerol 3-phosphate in the cytosol. palmitoyl-1-acylglycerol-3-phosphate O-acyltransferase (EC 2.3.1.51), encoded by ECP02989427_RS16515.
- CTP + proton + 1,2-dihexadecanoyl-sn-glycerol 3-phosphate => CDP-1,2-dihexadecanoylglycerol + Diphosphate in the cytosol. CDP-diacylglycerol synthetase (n-C16:0) (EC 2.7.7.41), encoded by ECP02989427_RS07825 or ECP02989427_RS00825.
- CDP-1,2-dihexadecanoylglycerol + Water => CMP + 2 proton + 1,2-dihexadecanoyl-sn-glycerol 3-phosphate in the cytosol. CDP-Diacylglycerol pyrophostatase (n-C16:0) (EC 3.6.1.26), encoded by ECP02989427_RS21000.
- CDP-1,2-dihexadecanoylglycerol + Glycerol 3-phosphate => CMP + proton + Phosphatidylglycerophosphate (dihexadecanoyl, n-C16:0) in the cytosol. Phosphatidylglycerol synthase (n-C16:0) (EC 2.7.8.5), encoded by ECP02989427_RS10340 or ECP02989427_RS07820.
- Water + Phosphatidylglycerophosphate (dihexadecanoyl, n-C16:0) => Phosphatidylglycerol (dihexadecanoyl, n-C16:0) + hydrogenphosphate in the cytosol. phosphatidylglycerol phosphate phosphatase (n-C16:0) (EC 3.1.3.27), encoded by ECP02989427_RS02090 or ECP02989427_RS07290.
- CDP-1,2-dihexadecanoylglycerol + L-serine => CMP + proton + phosphatidylserine (dihexadecanoyl, n-C16:0) in the cytosol. Phosphatidylserine syntase (n-C16:0) (EC 2.7.8.8), encoded by ECP02989427_RS13855.
- proton + phosphatidylserine (dihexadecanoyl, n-C16:0) => Carbon dioxide + phosphatidylethanolamine (dihexadecanoyl, n-C16:0) in the cytosol. Phosphatidylserine decarboxylase (n-C16:0) (EC 4.1.1.65), encoded by ECP02989427_RS22350.
- 1-hexadecanoyl-sn-glycerol 3-phosphate + Palmitoyl-ACP (n-C16:0ACP) => acyl carrier protein + 1,2-dihexadecanoyl-sn-glycerol 3-phosphate in the cytosol. 1-hexadecanoyl-sn-glycerol 3-phosphate O-acyltransferase (n-C16:0) (EC 2.3.1.51), encoded by ECP02989427_RS16515.
- 1-hexadecanoyl-sn-glycerol 3-phosphate + Water => Glycerol 3-phosphate + proton + Hexadecanoate (n-C16:0) in the cytosol. Lysophospholipase L1 (2-acylglycerophosphotidate, n-C16:0) (EC 3.1.1.5), encoded by ECP02989427_RS20535.
- Glycerol 3-phosphate + cis-hexadec-9-enoyl-[acyl-carrier protein] (n-C16:1) => 1-hexadec-9-enoyl-sn-glycerol 3-phosphate + acyl carrier protein in the cytosol. glycerol-3-phosphate acyltransferase (C16:1) (EC 2.3.1.15), encoded by ECP02989427_RS21655 or (ECP02989427_RS16725 and ECP02989427_RS05985).
- 1-hexadec-9-enoyl-sn-glycerol 3-phosphate + cis-hexadec-9-enoyl-[acyl-carrier protein] (n-C16:1) => acyl carrier protein + 1,2-dihexadec-9-enoyl-sn-glycerol 3-phosphate in the cytosol. 1-hexadec-7-enoyl-sn-glycerol 3-phosphate O-acyltransferase (n-C16:1) (EC 2.3.1.51), encoded by ECP02989427_RS16515.
- CTP + proton + 1,2-dihexadec-9-enoyl-sn-glycerol 3-phosphate => CDP-1,2-dihexadec-9-enoylglycerol + Diphosphate in the cytosol. CDP-diacylglycerol synthetase (n-C16:1) (EC 2.7.7.41), encoded by ECP02989427_RS07825 or ECP02989427_RS00825.
- CDP-1,2-dihexadec-9-enoylglycerol + Water => CMP + 2 proton + 1,2-dihexadec-9-enoyl-sn-glycerol 3-phosphate in the cytosol. CDP-Diacylglycerol pyrophostatase (n-C16:1) (EC 3.6.1.26), encoded by ECP02989427_RS21000.
- CDP-1,2-dihexadec-9-enoylglycerol + Glycerol 3-phosphate => CMP + proton + Phosphatidylglycerophosphate (dihexadec-9-enoyl, n-C16:1) in the cytosol. Phosphatidylglycerol synthase (n-C16:1) (EC 2.7.8.5), encoded by ECP02989427_RS10340 or ECP02989427_RS07820.
- Water + Phosphatidylglycerophosphate (dihexadec-9-enoyl, n-C16:1) => Phosphatidylglycerol (dihexadec-9-enoyl, n-C16:1) + hydrogenphosphate in the cytosol. phosphatidylglycerol phosphate phosphatase (n-C16:1) (EC 3.1.3.27), encoded by ECP02989427_RS02090 or ECP02989427_RS07290.
- CDP-1,2-dihexadec-9-enoylglycerol + L-serine => CMP + proton + phosphatidylserine (dihexadec-9-enoyl, n-C16:1) in the cytosol. Phosphatidylserine syntase (n-C16:1) (EC 2.7.8.8), encoded by ECP02989427_RS13855.
- proton + phosphatidylserine (dihexadec-9-enoyl, n-C16:1) => Carbon dioxide + phosphatidylethanolamine (dihexadec-9enoyl, n-C16:1) in the cytosol. Phosphatidylserine decarboxylase (n-C16:1) (EC 4.1.1.65), encoded by ECP02989427_RS22350.
- 1-hexadec-9-enoyl-sn-glycerol 3-phosphate + Water => Glycerol 3-phosphate + proton + Hexadecenoate (n-C16:1) in the cytosol. Lysophospholipase L1 (2-acylglycerophosphotidate, n-C16:1) (EC 3.1.1.5), encoded by ECP02989427_RS20535.
- Glycerol 3-phosphate + Octadecanoyl-ACP (n-C18:0ACP) => 1-octadecanoyl-sn-glycerol 3-phosphate + acyl carrier protein in the cytosol. glycerol-3-phosphate acyltransferase (C18:0) (EC 2.3.1.15), encoded by ECP02989427_RS21655 or (ECP02989427_RS16725 and ECP02989427_RS05985).
- 1-octadecanoyl-sn-glycerol 3-phosphate + Stearoyl-CoA (n-C18:0CoA) => Coenzyme A + 1,2-dioctadecanoyl-sn-glycerol 3-phosphate in the cytosol. stearoyl-1-acylglycerol-3-phosphate O-acyltransferase (EC 2.3.1.51), encoded by ECP02989427_RS16515.
- CTP + proton + 1,2-dioctadecanoyl-sn-glycerol 3-phosphate => CDP-1,2-dioctadecanoylglycerol + Diphosphate in the cytosol. CDP-diacylglycerol synthetase (n-C18:0) (EC 2.7.7.41), encoded by ECP02989427_RS00825 or ECP02989427_RS07825.
- CDP-1,2-dioctadecanoylglycerol + Water => CMP + 2 proton + 1,2-dioctadecanoyl-sn-glycerol 3-phosphate in the cytosol. CDP-Diacylglycerol pyrophostatase (n-C18:0) (EC 3.6.1.26), encoded by ECP02989427_RS21000.
- CDP-1,2-dioctadecanoylglycerol + Glycerol 3-phosphate => CMP + proton + Phosphatidylglycerophosphate (dioctadecanoyl, n-C18:0) in the cytosol. Phosphatidylglycerol synthase (n-C18:0) (EC 2.7.8.5), encoded by ECP02989427_RS07820 or ECP02989427_RS10340.
- Water + Phosphatidylglycerophosphate (dioctadecanoyl, n-C18:0) => Phosphatidylglycerol (dioctadecanoyl, n-C18:0) + hydrogenphosphate in the cytosol. phosphatidylglycerol phosphate phosphatase (n-C18:0) (EC 3.1.3.27), encoded by ECP02989427_RS02090 or ECP02989427_RS07290.
- CDP-1,2-dioctadecanoylglycerol + L-serine => CMP + proton + phosphatidylserine (dioctadecanoyl, n-C18:0) in the cytosol. Phosphatidylserine syntase (n-C18:0) (EC 2.7.8.8), encoded by ECP02989427_RS13855.
- proton + phosphatidylserine (dioctadecanoyl, n-C18:0) => Carbon dioxide + phosphatidylethanolamine (dioctadecanoyl, n-C18:0) in the cytosol. Phosphatidylserine decarboxylase (n-C18:0) (EC 4.1.1.65), encoded by ECP02989427_RS22350.
- 1-octadecanoyl-sn-glycerol 3-phosphate + Octadecanoyl-ACP (n-C18:0ACP) => acyl carrier protein + 1,2-dioctadecanoyl-sn-glycerol 3-phosphate in the cytosol. 1-octadecanoyl-sn-glycerol 3-phosphate O-acyltransferase (n-C18:0) (EC 2.3.1.51), encoded by ECP02989427_RS16515.
- 1-octadecanoyl-sn-glycerol 3-phosphate + Water => Glycerol 3-phosphate + proton + octadecanoate (n-C18:0) in the cytosol. Lysophospholipase L1 (2-acylglycerophosphotidate, n-C18:0) (EC 3.1.1.5), encoded by ECP02989427_RS20535.
- Glycerol 3-phosphate + cis-octadec-11-enoyl-[acyl-carrier protein] (n-C18:1) => 1-octadec-11-enoyl-sn-glycerol 3-phosphate + acyl carrier protein in the cytosol. glycerol-3-phosphate acyltransferase (C18:1) (EC 2.3.1.15), encoded by ECP02989427_RS21655 or (ECP02989427_RS05985 and ECP02989427_RS16725).
- 1-octadec-11-enoyl-sn-glycerol 3-phosphate + cis-octadec-11-enoyl-[acyl-carrier protein] (n-C18:1) => acyl carrier protein + 1,2-dioctadec-11-enoyl-sn-glycerol 3-phosphate in the cytosol. 1-octadec-7-enoyl-sn-glycerol 3-phosphate O-acyltransferase (n-C18:1) (EC 2.3.1.51), encoded by ECP02989427_RS16515.
- CTP + proton + 1,2-dioctadec-11-enoyl-sn-glycerol 3-phosphate => CDP-1,2-dioctadec-11-enoylglycerol + Diphosphate in the cytosol. CDP-diacylglycerol synthetase (n-C18:1) (EC 2.7.7.41), encoded by ECP02989427_RS00825 or ECP02989427_RS07825.
- CDP-1,2-dioctadec-11-enoylglycerol + Water => CMP + 2 proton + 1,2-dioctadec-11-enoyl-sn-glycerol 3-phosphate in the cytosol. CDP-Diacylglycerol pyrophostatase (n-C18:1) (EC 3.6.1.26), encoded by ECP02989427_RS21000.
- CDP-1,2-dioctadec-11-enoylglycerol + Glycerol 3-phosphate => CMP + proton + Phosphatidylglycerophosphate (dioctadec-11-enoyl, n-C18:1) in the cytosol. Phosphatidylglycerol synthase (n-C18:1) (EC 2.7.8.5), encoded by ECP02989427_RS10340 or ECP02989427_RS07820.
- Water + Phosphatidylglycerophosphate (dioctadec-11-enoyl, n-C18:1) => Phosphatidylglycerol (dioctadec-11-enoyl, n-C18:1) + hydrogenphosphate in the cytosol. phosphatidylglycerol phosphate phosphatase (n-C18:1) (EC 3.1.3.27), encoded by ECP02989427_RS02090 or ECP02989427_RS07290.
- CDP-1,2-dioctadec-11-enoylglycerol + L-serine => CMP + proton + phosphatidylserine (dioctadec-11-enoyl, n-C18:1) in the cytosol. Phosphatidylserine syntase (n-C18:1) (EC 2.7.8.8), encoded by ECP02989427_RS13855.
- proton + phosphatidylserine (dioctadec-11-enoyl, n-C18:1) => Carbon dioxide + phosphatidylethanolamine (dioctadec-11-enoyl, n-C18:1) in the cytosol. Phosphatidylserine decarboxylase (n-C18:1) (EC 4.1.1.65), encoded by ECP02989427_RS22350.
- 1-octadec-11-enoyl-sn-glycerol 3-phosphate + Water => Glycerol 3-phosphate + proton + octadecenoate (n-C18:1) in the cytosol. Lysophospholipase L1 (2-acylglycerophosphotidate, n-C18:1) (EC 3.1.1.5), encoded by ECP02989427_RS20535.
- fa4coa,Anteiso-C15:0 CoA Anteisopentadecanoyl-CoA + Glycerol 3-phosphate + proton => 1-anteisopentadecanoyl-sn-glycerol 3-phosphate (12-methyl-tetradecanoyl, anteiso-C15) + Coenzyme A in the cytosol. anteisopentadecanoyl-glycerol-3-phosphate O-acyltransferase (EC 2.3.1.15), encoded by ECP02989427_RS21655 or (ECP02989427_RS16725 and ECP02989427_RS05985).
- 1-anteisopentadecanoyl-sn-glycerol 3-phosphate (12-methyl-tetradecanoyl, anteiso-C15) + fa4coa,Anteiso-C15:0 CoA Anteisopentadecanoyl-CoA => Coenzyme A + proton + 1,2-dianteisopentadecanoyl-sn-glycerol 3-phosphate (12-methyl-tetradecanoyl, anteiso-C15) in the cytosol. anteisopentadecanoyl-1-acylglycerol-3-phosphate O-acyltransferase (EC 2.3.1.51), encoded by ECP02989427_RS16515.
- CTP + proton + 1,2-dianteisopentadecanoyl-sn-glycerol 3-phosphate (12-methyl-tetradecanoyl, anteiso-C15) => CDP-1,2-dianteisopentadecanoylglycerol (12-methyl-tetradecanoyl, anteiso-C15) + Diphosphate in the cytosol. anteisopentadecanoyl-phosphatidate cytidylyltransferase (EC 2.7.7.41), encoded by ECP02989427_RS07825 or ECP02989427_RS00825.
- CDP-1,2-dianteisopentadecanoylglycerol (12-methyl-tetradecanoyl, anteiso-C15) + Glycerol 3-phosphate => CMP + proton + Phosphatidylglycerophosphate (12-methyl-tetradecanoyl, anteiso-C15) in the cytosol. anteisopentadecanoyl-CDPdiacylglycerolsn-glycerol-3-phosphate 3-phosphatidyltransferase (EC 2.7.8.5), encoded by ECP02989427_RS10340 or ECP02989427_RS07820.
- Water + Phosphatidylglycerophosphate (12-methyl-tetradecanoyl, anteiso-C15) => Phosphatidylglycerol (12-methyl-tetradecanoyl, anteiso-C15) + hydrogenphosphate in the cytosol. anteisopentadecanoyl-Phosphatidylglycerophosphate phosphohydrolase (EC 3.1.3.27), encoded by ECP02989427_RS02090 or ECP02989427_RS07290.
- CDP-1,2-dianteisopentadecanoylglycerol (12-methyl-tetradecanoyl, anteiso-C15) + L-serine => CMP + proton + Phosphatidylserine (12-methyl-tetradecanoyl, anteiso-C15) in the cytosol. anteisopentadecanoyl-CDPdiacylglycerol-serine O-phosphatidyltransferase (EC 2.7.8.8), encoded by ECP02989427_RS13855.
- proton + Phosphatidylserine (12-methyl-tetradecanoyl, anteiso-C15) => Carbon dioxide + Phosphatidylethanolamine (12-methyl-tetradecanoyl, anteiso-C15) in the cytosol. anteisopentadecanoyl-phosphatidylserine decarboxylase (EC 4.1.1.65), encoded by ECP02989427_RS22350.
- fa12coa,Anteiso-C17:0 CoA Anteisoheptadecanoyl-CoA + Glycerol 3-phosphate => 1-anteisoheptadecanoyl-sn-glycerol 3-phosphate (14-methyl-hexadecanoyl, anteiso-C17) + Coenzyme A in the cytosol. anteisoheptadecanoyl-glycerol-3-phosphate O-acyltransferase (EC 2.3.1.15), encoded by ECP02989427_RS21655 or (ECP02989427_RS05985 and ECP02989427_RS16725).
- 1-anteisoheptadecanoyl-sn-glycerol 3-phosphate (14-methyl-hexadecanoyl, anteiso-C17) + fa12coa,Anteiso-C17:0 CoA Anteisoheptadecanoyl-CoA => Coenzyme A + 1,2-dianteisoheptadecanoyl-sn-glycerol 3-phosphate (14-methyl-hexadecanoyl, anteiso-C17) in the cytosol. anteisoheptadecanoyl-1-acylglycerol-3-phosphate O-acyltransferase (EC 2.3.1.51), encoded by ECP02989427_RS16515.
- CTP + proton + 1,2-dianteisoheptadecanoyl-sn-glycerol 3-phosphate (14-methyl-hexadecanoyl, anteiso-C17) => CDP-1,2-dianteisoheptadecanoylglycerol (14-methyl-hexadecanoyl, anteiso-C17) + Diphosphate in the cytosol. anteisoheptadecanoyl-phosphatidate cytidylyltransferase (EC 2.7.7.41), encoded by ECP02989427_RS00825 or ECP02989427_RS07825.
- CDP-1,2-dianteisoheptadecanoylglycerol (14-methyl-hexadecanoyl, anteiso-C17) + Glycerol 3-phosphate => CMP + proton + Phosphatidylglycerophosphate (14-methyl-hexadecanoyl, anteiso-C17) in the cytosol. anteisoheptadecanoyl-CDPdiacylglycerolsn-glycerol-3-phosphate 3-phosphatidyltransferase (EC 2.7.8.5), encoded by ECP02989427_RS07820 or ECP02989427_RS10340.